# Biosynthesis of cofactors - Azorhizobium caulinodans (part 1 of 2)
KEGG pathway azc01240
Organism: Azorhizobium caulinodans (Prokaryotes > Bacteria > Alphaproteobacteria > Azorhizobium)
Projected from a reference pathway through KEGG orthologs, so not all of it need apply to this organism.
Class: Pathway map

Tetrahydrofolate biosynthesis, GTP => THF (module M00126, complete in this genome):
(1) GTP => Formamidopyrimidine nucleoside triphosphate. GTP + H2O <=> Formamidopyrimidine nucleoside triphosphate (R00428, EC 3.5.4.16). Catalysed by GTP cyclohydrolase IA: AZC_0942.
(2) Formamidopyrimidine nucleoside triphosphate => 2,5-Diaminopyrimidine nucleoside triphosphate. Formamidopyrimidine nucleoside triphosphate + H2O <=> 2,5-Diaminopyrimidine nucleoside triphosphate + Formate (R05046, EC 3.5.4.16). Catalysed by GTP cyclohydrolase IA: AZC_0942.
(3) 2,5-Diaminopyrimidine nucleoside triphosphate <=> 2,5-Diamino-6-(5'-triphosphoryl-3',4'-trihydroxy-2'-oxopentyl)-amino-4-oxopyrimidine (R05048, EC 3.5.4.16). Catalysed by GTP cyclohydrolase IA: AZC_0942.
(4) 2,5-Diamino-6-(5'-triphosphoryl-3',4'-trihydroxy-2'-oxopentyl)-amino-4-oxopyrimidine => 7,8-Dihydroneopterin 3'-triphosphate. 7,8-Dihydroneopterin 3'-triphosphate + H2O <=> 2,5-Diamino-6-(5'-triphosphoryl-3',4'-trihydroxy-2'-oxopentyl)-amino-4-oxopyrimidine (R04639, EC 3.5.4.16). Catalysed by GTP cyclohydrolase IA: AZC_0942.
(5) 7,8-Dihydroneopterin 3'-triphosphate => Dihydroneopterin phosphate. Reaction R04638. No gene is listed for this step.
(6) Dihydroneopterin phosphate => 7,8-Dihydroneopterin. Reaction R04621. No gene is listed for this step.
  Alternative to steps 5-6: 7,8-Dihydroneopterin 3'-triphosphate => 7,8-Dihydroneopterin. 7,8-Dihydroneopterin 3'-triphosphate + 3 H2O <=> 7,8-Dihydroneopterin + 3 Orthophosphate (R04620, EC 3.1.3.1). Catalysed by alkaline phosphatase: AZC_2985.
(7) 7,8-Dihydroneopterin => 6-(Hydroxymethyl)-7,8-dihydropterin. 7,8-Dihydroneopterin <=> Glycolaldehyde + 6-(Hydroxymethyl)-7,8-dihydropterin (R03504, EC 4.1.2.25). Catalysed by 7,8-dihydroneopterin aldolase/epimerase/oxygenase: AZC_1812.
(8) 6-(Hydroxymethyl)-7,8-dihydropterin => 6-Hydroxymethyl-7,8-dihydropterin diphosphate. ATP + 6-(Hydroxymethyl)-7,8-dihydropterin <=> AMP + 6-Hydroxymethyl-7,8-dihydropterin diphosphate (R03503, EC 2.7.6.3). Catalysed by 2-amino-4-hydroxy-6-hydroxymethyldihydropteridine diphosphokinase: AZC_1217.
(9) From the product of step 7: 6-(Hydroxymethyl)-7,8-dihydropterin => Dihydropteroate. 6-(Hydroxymethyl)-7,8-dihydropterin + 4-Aminobenzoate <=> Dihydropteroate + H2O (R03066, EC 2.5.1.15). Catalysed by dihydropteroate synthase: AZC_1218.
(10) From the product of step 8: 6-Hydroxymethyl-7,8-dihydropterin diphosphate => Dihydropteroate. 6-Hydroxymethyl-7,8-dihydropterin diphosphate + 4-Aminobenzoate <=> Diphosphate + Dihydropteroate (R03067, EC 2.5.1.15). Catalysed by dihydropteroate synthase: AZC_1218.
(11) Dihydropteroate => Dihydrofolate. ATP + Dihydropteroate + L-Glutamate <=> ADP + Orthophosphate + Dihydrofolate (R02237, EC 6.3.2.12, 6.3.2.17). Catalysed by dihydrofolate synthase / folylpolyglutamate synthase: AZC_1025.
(12) Dihydrofolate <=> Tetrahydrofolate. Tetrahydrofolate + NAD+ <=> Dihydrofolate + NADH + H+ (R00936, EC 1.5.1.3). Catalysed by dihydrofolate reductase: AZC_4483. Alternatively: Tetrahydrofolate + NADP+ <=> Dihydrofolate + NADPH + H+ (R00939, EC 1.5.1.3). Catalysed by dihydrofolate reductase: AZC_4483.

Pyrimidine ribonucleotide biosynthesis, UMP => UDP/UTP,CDP/CTP (module M00052, complete in this genome):
(1) UMP <=> UDP. ATP + UMP <=> ADP + UDP (R00158, EC 2.7.4.22). Catalysed by uridylate kinase: AZC_1695.
(2) UDP <=> UTP. ATP + UDP <=> ADP + UTP (R00156, EC 2.7.4.6). Catalysed by nucleoside-diphosphate kinase: AZC_4155.
(3) UTP => CTP. ATP + UTP + Ammonia <=> ADP + Orthophosphate + CTP (R00571, EC 6.3.4.2). Catalysed by CTP synthase: AZC_3067. Alternatively: ATP + UTP + L-Glutamine + H2O <=> ADP + Orthophosphate + CTP + L-Glutamate (R00573, EC 6.3.4.2). Catalysed by CTP synthase: AZC_3067.
(4) CTP <=> CDP. ATP + CDP <=> ADP + CTP (R00570, EC 2.7.4.6). Catalysed by nucleoside-diphosphate kinase: AZC_4155.

Coenzyme A biosynthesis, pantothenate => CoA (module M00120, complete in this genome):
(1) Pantothenate => D-4'-Phosphopantothenate. ATP + Pantothenate <=> ADP + D-4'-Phosphopantothenate (R03018, EC 2.7.1.33). Catalysed by type I pantothenate kinase: AZC_4496.
(2) D-4'-Phosphopantothenate => (R)-4'-Phosphopantothenoyl-L-cysteine. CTP + D-4'-Phosphopantothenate + L-Cysteine <=> CMP + Diphosphate + (R)-4'-Phosphopantothenoyl-L-cysteine (R04231, EC 6.3.2.5). Catalysed by phosphopantothenoylcysteine decarboxylase / phosphopantothenate---cysteine ligase: AZC_3913.
(3) (R)-4'-Phosphopantothenoyl-L-cysteine => Pantetheine 4'-phosphate. (R)-4'-Phosphopantothenoyl-L-cysteine <=> Pantetheine 4'-phosphate + CO2 (R03269, EC 4.1.1.36). Catalysed by phosphopantothenoylcysteine decarboxylase / phosphopantothenate---cysteine ligase: AZC_3913.
(4) Pantetheine 4'-phosphate => Dephospho-CoA. ATP + Pantetheine 4'-phosphate <=> Diphosphate + Dephospho-CoA (R03035, EC 2.7.7.3). Catalysed by pantetheine-phosphate adenylyltransferase: AZC_2326.
(5) Dephospho-CoA => CoA. ATP + Dephospho-CoA <=> ADP + CoA (R00130, EC 2.7.1.24). Catalysed by dephospho-CoA kinase: AZC_0004.

Molybdenum cofactor biosynthesis, GTP => molybdenum cofactor (module M00880, complete in this genome):
(1) GTP => (8S)-3',8-Cyclo-7,8-dihydroguanosine 5'-triphosphate. GTP + S-Adenosyl-L-methionine + Reduced acceptor <=> (8S)-3',8-Cyclo-7,8-dihydroguanosine 5'-triphosphate + 5'-Deoxyadenosine + L-Methionine + Acceptor (R09394, EC 4.1.99.22). Catalysed by GTP 3',8-cyclase: AZC_0899, AZC_1430.
(2) (8S)-3',8-Cyclo-7,8-dihydroguanosine 5'-triphosphate => Precursor Z. (8S)-3',8-Cyclo-7,8-dihydroguanosine 5'-triphosphate + H2O <=> Precursor Z + Diphosphate (R11372, EC 4.6.1.17). Catalysed by cyclic pyranopterin monophosphate synthase: moaC (AZC_2203).
(3) Precursor Z => Molybdopterin. Precursor Z + 2 Thiocarboxy-[sulfur-carrier protein] <=> Molybdopterin + 2 Sulfur-carrier protein (R09395, EC 2.8.1.12). Catalysed by molybdopterin synthase catalytic subunit: AZC_3969.
(4) Molybdopterin => Adenylated molybdopterin. ATP + Molybdopterin <=> Diphosphate + Adenylated molybdopterin (R09726, EC 2.7.7.75). Catalysed by molybdopterin adenylyltransferase: AZC_2400; molybdopterin adenylyltransferase: AZC_1431.
(5) Adenylated molybdopterin => Molybdoenzyme molybdenum cofactor. Adenylated molybdopterin + Molybdate <=> Molybdoenzyme molybdenum cofactor + AMP + H2O (R09735, EC 2.10.1.1). Catalysed by molybdopterin molybdotransferase: AZC_2202.

Adenine ribonucleotide biosynthesis, IMP => ADP,ATP (module M00049, complete in this genome):
(1) IMP => N6-(1,2-Dicarboxyethyl)-AMP. GTP + IMP + L-Aspartate <=> GDP + Orthophosphate + N6-(1,2-Dicarboxyethyl)-AMP (R01135, EC 6.3.4.4). Catalysed by adenylosuccinate synthase: AZC_4670.
(2) N6-(1,2-Dicarboxyethyl)-AMP => AMP. N6-(1,2-Dicarboxyethyl)-AMP <=> Fumarate + AMP (R01083, EC 4.3.2.2). Catalysed by adenylosuccinate lyase: AZC_2237.
(3) AMP => ADP. ATP + AMP <=> 2 ADP (R00127, EC 2.7.4.3). Catalysed by adenylate kinase: AZC_2533.
(4) ADP => ATP. ATP + NDP <=> ADP + Nucleoside triphosphate (R00331, EC 2.7.4.6). Catalysed by nucleoside-diphosphate kinase: AZC_4155.

C1-unit interconversion, prokaryotes (module M00140, complete in this genome):
(1) Tetrahydrofolate => 5,10-Methylenetetrahydrofolate. 5,10-Methylenetetrahydrofolate + Glycine + H2O <=> Tetrahydrofolate + L-Serine (R00945, EC 2.1.2.1). Catalysed by glycine hydroxymethyltransferase: AZC_1261, AZC_3051.
(2) 5,10-Methylenetetrahydrofolate <=> 5,10-Methenyltetrahydrofolate. 5,10-Methylenetetrahydrofolate + NADP+ <=> 5,10-Methenyltetrahydrofolate + NADPH (R01220, EC 1.5.1.5). Catalysed by methylenetetrahydrofolate dehydrogenase (NADP+) / methenyltetrahydrofolate cyclohydrolase: AZC_2306.
(3) 5,10-Methenyltetrahydrofolate <=> 10-Formyltetrahydrofolate. 5,10-Methenyltetrahydrofolate + H2O <=> 10-Formyltetrahydrofolate + H+ (R01655, EC 3.5.4.9). Catalysed by methylenetetrahydrofolate dehydrogenase (NADP+) / methenyltetrahydrofolate cyclohydrolase: AZC_2306.
(4) 10-Formyltetrahydrofolate => Tetrahydrofolate. Tetrahydrofolate + Formate + ATP <=> ADP + Orthophosphate + 10-Formyltetrahydrofolate (R00943, EC 6.3.4.3). Catalysed by formate--tetrahydrofolate ligase: AZC_0897.

Lipoic acid biosynthesis, plants and bacteria, octanoyl-ACP => dihydrolipoyl-E2/H (module M00881, complete in this genome):
(1) Octanoyl-[acp] => [Lipoyl-carrier protein E2]-N6-octanoyl-L-lysine. Octanoyl-[acp] + Lipoyl-carrier protein E2 <=> [Lipoyl-carrier protein E2]-N6-octanoyl-L-lysine + Acyl-carrier protein (R12427, EC 2.3.1.181). Catalysed by lipoyl(octanoyl) transferase: AZC_2839.
(2) [Lipoyl-carrier protein E2]-N6-octanoyl-L-lysine => Enzyme N6-(dihydrolipoyl)lysine. [Lipoyl-carrier protein E2]-N6-octanoyl-L-lysine + [Fe-S] cluster scaffold protein carrying a [4Fe-4S]2+ cluster + 2 S-Adenosyl-L-methionine + 2 Reduced [2Fe-2S] ferredoxin + 8 H+ <=> Enzyme N6-(dihydrolipoyl)lysine + [Fe-S] cluster scaffold protein + 2 Hydrogen sulfide + 4 Fe2+ + 2 L-Methionine + 2 5'-Deoxyadenosine + 2 Oxidized [2Fe-2S] ferredoxin (R12423, EC 2.8.1.8). Catalysed by lipoyl synthase: AZC_1747.
(3) From the substrate of step 1: Octanoyl-[acp] => [Glycine cleavage system H]-N6-octanoyl-L-lysine. Octanoyl-[acp] + Glycine cleavage system H <=> [Glycine cleavage system H]-N6-octanoyl-L-lysine + Acyl-carrier protein (R12428, EC 2.3.1.181). Catalysed by lipoyl(octanoyl) transferase: AZC_2839.
(4) [Glycine cleavage system H]-N6-octanoyl-L-lysine => Dihydrolipoylprotein. [Glycine cleavage system H]-N6-octanoyl-L-lysine + [Fe-S] cluster scaffold protein carrying a [4Fe-4S]2+ cluster + 2 S-Adenosyl-L-methionine + 2 Reduced [2Fe-2S] ferredoxin + 8 H+ <=> Dihydrolipoylprotein + [Fe-S] cluster scaffold protein + 2 Hydrogen sulfide + 4 Fe2+ + 2 L-Methionine + 2 5'-Deoxyadenosine + 2 Oxidized [2Fe-2S] ferredoxin (R12424, EC 2.8.1.8). Catalysed by lipoyl synthase: AZC_1747.

Glutathione biosynthesis, glutamate => glutathione (module M00118, complete in this genome):
(1) L-Glutamate => gamma-L-Glutamyl-L-cysteine. ATP + L-Glutamate + L-Cysteine <=> ADP + Orthophosphate + gamma-L-Glutamyl-L-cysteine (R00894, EC 6.3.2.2). Catalysed by glutamate---cysteine ligase: AZC_2967.
(2) gamma-L-Glutamyl-L-cysteine => Glutathione. ATP + gamma-L-Glutamyl-L-cysteine + Glycine <=> ADP + Orthophosphate + Glutathione (R00497, EC 6.3.2.3). Catalysed by glutathione synthase: AZC_4348.

Cobalamin biosynthesis, anaerobic, uroporphyrinogen III => sirohydrochlorin => cobyrinate a,c-diamide (module M00924, partly present):
(1) Uroporphyrinogen III => Precorrin 2. 2 S-Adenosyl-L-methionine + Uroporphyrinogen III <=> 2 S-Adenosyl-L-homocysteine + Precorrin 2 (R03194, EC 2.1.1.107). Catalysed by uroporphyrin-III C-methyltransferase / precorrin-2 dehydrogenase / sirohydrochlorin ferrochelatase: AZC_0234.
(2) Precorrin 2 => Sirohydrochlorin. Precorrin 2 + NAD+ <=> Sirohydrochlorin + NADH + H+ (R03947, EC 1.3.1.76). Catalysed by uroporphyrin-III C-methyltransferase / precorrin-2 dehydrogenase / sirohydrochlorin ferrochelatase: AZC_0234.
(3) Sirohydrochlorin => Cobalt-sirohydrochlorin. Reaction R05807. No gene is listed for this step.
(4) Cobalt-sirohydrochlorin => Cobalt-factor III. Cobalt-sirohydrochlorin + S-Adenosyl-L-methionine <=> Cobalt-factor III + S-Adenosyl-L-homocysteine (R05808, EC 2.1.1.151). Catalysed by precorrin-2/cobalt-factor-2 C20-methyltransferase: AZC_3938.
(5) Cobalt-factor III => Cobalt-precorrin 4. S-Adenosyl-L-methionine + Cobalt-factor III + Reduced acceptor <=> S-Adenosyl-L-homocysteine + Cobalt-precorrin 4 + Acceptor (R11580, EC 2.1.1.272). Catalysed by precorrin-3B C17-methyltransferase / cobalt-factor III methyltransferase: AZC_3939.
(6) Cobalt-precorrin 4 => Cobalt-precorrin 5A. Cobalt-precorrin 4 + S-Adenosyl-L-methionine <=> Cobalt-precorrin 5A + S-Adenosyl-L-homocysteine (R05810, EC 2.1.1.271). Catalysed by precorrin-4/cobalt-precorrin-4 C11-methyltransferase: AZC_3944.
(7) Cobalt-precorrin 5A => Cobalt-precorrin 5B. Cobalt-precorrin 5A + H2O <=> Cobalt-precorrin 5B + Acetaldehyde (R07772, EC 3.7.1.12). Catalysed by cobalt-precorrin 5A hydrolase: cbiG (AZC_3943).
(8) Cobalt-precorrin 5B => Cobalt-precorrin 6. Cobalt-precorrin 5B + S-Adenosyl-L-methionine <=> Cobalt-precorrin 6 + S-Adenosyl-L-homocysteine (R07773, EC 2.1.1.195). Catalysed by cobalt-precorrin-5B (C1)-methyltransferase: cbiD (AZC_3945).
(9) Cobalt-precorrin 6 => Cobalt-dihydro-precorrin 6. Cobalt-precorrin 6 + NADH + H+ <=> Cobalt-dihydro-precorrin 6 + NAD+ (R05812, EC 1.3.1.106). Catalysed by precorrin-6A/cobalt-precorrin-6A reductase: cobK (AZC_3941).
(10) Cobalt-dihydro-precorrin 6 => Cobalt-precorrin 7. Cobalt-dihydro-precorrin 6 + S-Adenosyl-L-methionine <=> Cobalt-precorrin 7 + S-Adenosyl-L-homocysteine + CO2 (R07774, EC 2.1.1.196). Catalysed by precorrin-6B C5,15-methyltransferase / cobalt-precorrin-6B C5,C15-methyltransferase: AZC_3942.
(11) Cobalt-precorrin 7 => Cobalt-precorrin 8. Cobalt-precorrin 7 + S-Adenosyl-L-methionine <=> Cobalt-precorrin 8 + S-Adenosyl-L-homocysteine (R07775, EC 2.1.1.289). Catalysed by precorrin-6B C5,15-methyltransferase / cobalt-precorrin-6B C5,C15-methyltransferase: AZC_3942.
(12) Cobalt-precorrin 8 <=> Cobyrinate (R05814, EC 5.4.99.60). Catalysed by precorrin-8X/cobalt-precorrin-8 methylmutase: AZC_3937.
(13) Cobyrinate => Cob(II)yrinate a,c diamide. Cobyrinate + 2 L-Glutamine + 2 ATP + 2 H2O <=> Cob(II)yrinate a,c diamide + 2 L-Glutamate + 2 ADP + 2 Orthophosphate (R05815, EC 6.3.5.11). Catalysed by cobyrinic acid a,c-diamide synthase: cbiA (AZC_3946).

Cobalamin biosynthesis, aerobic, uroporphyrinogen III => precorrin 2 => cobyrinate a,c-diamide (module M00925, partly present):
(1) Uroporphyrinogen III => Precorrin 2. Reaction R03194 (AZC_0234), as in step 1 of module M00924.
(2) Precorrin 2 => Precorrin 3A. S-Adenosyl-L-methionine + Precorrin 2 <=> S-Adenosyl-L-homocysteine + Precorrin 3A + H+ (R03948, EC 2.1.1.130). Catalysed by precorrin-2/cobalt-factor-2 C20-methyltransferase: AZC_3938.
(3) Precorrin 3A => Precorrin 3B. Precorrin 3A + Oxygen + NADH + H+ <=> Precorrin 3B + NAD+ + H2O (R05217, EC 1.14.13.83). Catalysed by precorrin-3B synthase: cobG (AZC_3936).
(4) Precorrin 3B => Precorrin 4. S-Adenosyl-L-methionine + Precorrin 3B <=> S-Adenosyl-L-homocysteine + Precorrin 4 (R05180, EC 2.1.1.131). Catalysed by precorrin-3B C17-methyltransferase / cobalt-factor III methyltransferase: AZC_3939.
(5) Precorrin 4 => Precorrin 5. S-Adenosyl-L-methionine + Precorrin 4 <=> S-Adenosyl-L-homocysteine + Precorrin 5 (R05181, EC 2.1.1.133). Catalysed by precorrin-4/cobalt-precorrin-4 C11-methyltransferase: AZC_3944.
(6) Precorrin 5 => Precorrin 6X. Reaction R05219. No gene is listed for this step.
(7) Precorrin 6X => Precorrin 6Y. Precorrin 6Y + NADP+ <=> Precorrin 6X + NADPH + H+ (R05150, EC 1.3.1.54). Catalysed by precorrin-6A/cobalt-precorrin-6A reductase: cobK.
(8) Precorrin 6Y => Precorrin 8X. 2 S-Adenosyl-L-methionine + Precorrin 6Y <=> 2 S-Adenosyl-L-homocysteine + Precorrin 8X + CO2 (R05149, EC 2.1.1.132). Catalysed by precorrin-6B C5,15-methyltransferase / cobalt-precorrin-6B C5,C15-methyltransferase: AZC_3942.
(9) Precorrin 8X <=> Hydrogenobyrinate (R05177, EC 5.4.99.61). Catalysed by precorrin-8X/cobalt-precorrin-8 methylmutase: AZC_3937.
(10) Hydrogenobyrinate => Hydrogenobyrinate a,c diamide. Hydrogenobyrinate + 2 L-Glutamine + 2 ATP + 2 H2O <=> Hydrogenobyrinate a,c diamide + 2 Orthophosphate + 2 L-Glutamate + 2 ADP (R05224, EC 6.3.5.9). Catalysed by cobyrinic acid a,c-diamide synthase: cbiA.
(11) Hydrogenobyrinate a,c diamide => Cob(II)yrinate a,c diamide. Hydrogenobyrinate a,c diamide + Cobalt ion + ATP + H2O <=> Cob(II)yrinate a,c diamide + Orthophosphate + ADP + H+ (R05227, EC 6.6.1.2). Catalysed by cobaltochelatase CobN: cobN (AZC_3935); cobaltochelatase CobS: cobS (AZC_3679); cobaltochelatase CobT: cobT (AZC_3680).

Heme biosynthesis, plants and bacteria, glutamate => heme (module M00121, partly present):
(1) L-Glutamate => L-Glutamyl-tRNA(Glu). tRNA(Glu) + L-Glutamate + ATP <=> L-Glutamyl-tRNA(Glu) + Diphosphate + AMP (R05578, EC 6.1.1.17). Catalysed by glutamyl-tRNA synthetase: AZC_2199.
(2) L-Glutamyl-tRNA(Glu) => (S)-4-Amino-5-oxopentanoate. Reaction R04109. No gene is listed for this step.
(3) (S)-4-Amino-5-oxopentanoate => 5-Aminolevulinate. Reaction R02272. No gene is listed for this step.
(4) 5-Aminolevulinate => Porphobilinogen. 2 5-Aminolevulinate <=> Porphobilinogen + 2 H2O (R00036, EC 4.2.1.24). Catalysed by porphobilinogen synthase: AZC_1543.
(5) Porphobilinogen => Hydroxymethylbilane. 4 Porphobilinogen + H2O <=> Hydroxymethylbilane + 4 Ammonia (R00084, EC 2.5.1.61). Catalysed by hydroxymethylbilane synthase: AZC_0261.
(6) Hydroxymethylbilane => Uroporphyrinogen III. Hydroxymethylbilane <=> Uroporphyrinogen III + H2O (R03165, EC 4.2.1.75). Catalysed by uroporphyrinogen-III synthase: AZC_0260.
(7) Uroporphyrinogen III => Coproporphyrinogen III. Uroporphyrinogen III <=> Coproporphyrinogen III + 4 CO2 (R03197, EC 4.1.1.37). Catalysed by uroporphyrinogen decarboxylase: hemE (AZC_4717).
(8) Coproporphyrinogen III => Protoporphyrinogen IX. Coproporphyrinogen III + Oxygen <=> Protoporphyrinogen IX + 2 CO2 + 2 H2O (R03220, EC 1.3.3.3). Catalysed by coproporphyrinogen III oxidase: AZC_3503. Alternatively: Coproporphyrinogen III + 2 S-Adenosyl-L-methionine <=> Protoporphyrinogen IX + 2 CO2 + 2 L-Methionine + 2 5'-Deoxyadenosine (R06895, EC 1.3.98.3). Catalysed by oxygen-independent coproporphyrinogen III oxidase: hemN (AZC_4652).
(9) Protoporphyrinogen IX => Protoporphyrin. Protoporphyrinogen IX + 3 Acceptor <=> Protoporphyrin + 3 Reduced acceptor (R12605, EC 1.3.99.-). Catalysed by protoporphyrinogen IX oxidase: AZC_4716.
(10) Protoporphyrin => Heme. Protoporphyrin + Fe2+ <=> Heme + 2 H+ (R00310, EC 4.98.1.1). Catalysed by protoporphyrin/coproporphyrin ferrochelatase: AZC_4272.

Cobalamin biosynthesis, cobyrinate a,c-diamide => cobalamin (module M00122, partly present):
(1) Cob(II)yrinate a,c diamide => Adenosyl cobyrinate a,c diamide. 2 ATP + 2 Cob(II)yrinate a,c diamide + [Reduced NADPH---hemoprotein reductase] <=> 2 Triphosphate + 2 Adenosyl cobyrinate a,c diamide + [Oxidized NADPH---hemoprotein reductase] (R12184, EC 2.5.1.17). Catalysed by cob(I)alamin adenosyltransferase: AZC_0058; cob(I)alamin adenosyltransferase: AZC_2257.
(2) Adenosyl cobyrinate a,c diamide => Adenosyl cobyrinate hexaamide. Adenosyl cobyrinate a,c diamide + 4 L-Glutamine + 4 ATP + 4 H2O <=> Adenosyl cobyrinate hexaamide + 4 L-Glutamate + 4 Orthophosphate + 4 ADP (R05225, EC 6.3.5.10). Catalysed by adenosylcobyric acid synthase: cobQ (AZC_2258).
(3) Adenosyl cobyrinate hexaamide => Adenosyl cobinamide. ATP + Adenosyl cobyrinate hexaamide + (R)-1-Aminopropan-2-ol <=> ADP + Orthophosphate + Adenosyl cobinamide (R07302, EC 6.3.1.10). Catalysed by adenosylcobinamide-phosphate synthase: AZC_2259.
(4) Adenosyl cobinamide => Adenosyl cobinamide phosphate. Adenosyl cobinamide + ATP <=> Adenosyl cobinamide phosphate + ADP (R05221, EC 2.7.1.156). Catalysed by adenosylcobinamide kinase / adenosylcobinamide-phosphate guanylyltransferase: AZC_2256. Alternatively: Adenosyl cobinamide + GTP <=> Adenosyl cobinamide phosphate + GDP (R06558, EC 2.7.1.156). Catalysed by adenosylcobinamide kinase / adenosylcobinamide-phosphate guanylyltransferase: AZC_2256.
  Alternative to steps 3-4: Adenosyl cobyrinate hexaamide => Adenosyl cobinamide phosphate. Adenosyl cobyrinate hexaamide + D-1-Aminopropan-2-ol O-phosphate + ATP <=> Adenosyl cobinamide phosphate + ADP + Orthophosphate (R06529, EC 6.3.1.10). Catalysed by adenosylcobinamide-phosphate synthase: AZC_2259.
(5) Adenosyl cobinamide phosphate => Adenosine-GDP-cobinamide. Adenosyl cobinamide phosphate + GTP <=> Adenosine-GDP-cobinamide + Diphosphate (R05222, EC 2.7.7.62). Catalysed by adenosylcobinamide kinase / adenosylcobinamide-phosphate guanylyltransferase: AZC_2256.
(6) New starting compound: Dimethylbenzimidazole => N1-(5-Phospho-alpha-D-ribosyl)-5,6-dimethylbenzimidazole. Nicotinate D-ribonucleotide + Dimethylbenzimidazole <=> Nicotinate + N1-(5-Phospho-alpha-D-ribosyl)-5,6-dimethylbenzimidazole + H+ (R04148, EC 2.4.2.21). Catalysed by nicotinate-nucleotide--dimethylbenzimidazole phosphoribosyltransferase: AZC_3909.
(7) N1-(5-Phospho-alpha-D-ribosyl)-5,6-dimethylbenzimidazole => alpha-Ribazole. Reaction R04594. No gene is listed for this step.
(8) Adenosine-GDP-cobinamide + alpha-Ribazole => Cobamide coenzyme. Cobamide coenzyme + GMP <=> Adenosine-GDP-cobinamide + alpha-Ribazole (R05223, EC 2.7.8.26). Catalysed by adenosylcobinamide-GDP ribazoletransferase: cobS (AZC_2896).

Riboflavin biosynthesis, plants and bacteria, GTP => riboflavin/FMN/FAD (module M00125, partly present):
(1) GTP => 2,5-Diamino-6-(5-phospho-D-ribosylamino)pyrimidin-4(3H)-one. GTP + 4 H2O <=> Formate + 2,5-Diamino-6-(5-phospho-D-ribosylamino)pyrimidin-4(3H)-one + 2 Orthophosphate (R00425, EC 3.5.4.25). Catalysed by GTP cyclohydrolase II: AZC_4172; 3,4-dihydroxy 2-butanone 4-phosphate synthase / GTP cyclohydrolase II: AZC_3102.
(2) 2,5-Diamino-6-(5-phospho-D-ribosylamino)pyrimidin-4(3H)-one => 5-Amino-6-(5'-phosphoribosylamino)uracil. 2,5-Diamino-6-(5-phospho-D-ribosylamino)pyrimidin-4(3H)-one + H2O <=> 5-Amino-6-(5'-phosphoribosylamino)uracil + Ammonia (R03459, EC 3.5.4.26). Catalysed by diaminohydroxyphosphoribosylaminopyrimidine deaminase / 5-amino-6-(5-phosphoribosylamino)uracil reductase: ribD (AZC_1263), AZC_4171.
(3) 5-Amino-6-(5'-phosphoribosylamino)uracil => 5-Amino-6-(5'-phospho-D-ribitylamino)uracil. 5-Amino-6-(5'-phospho-D-ribitylamino)uracil + NADP+ <=> 5-Amino-6-(5'-phosphoribosylamino)uracil + NADPH + H+ (R03458, EC 1.1.1.193). Catalysed by diaminohydroxyphosphoribosylaminopyrimidine deaminase / 5-amino-6-(5-phosphoribosylamino)uracil reductase: ribD, AZC_4171.
(4) 5-Amino-6-(5'-phospho-D-ribitylamino)uracil => 5-Amino-6-(1-D-ribitylamino)uracil. Reaction R07280. No gene is listed for this step.
(5) New starting compound: D-Ribulose 5-phosphate => L-3,4-Dihydroxybutan-2-one 4-phosphate. D-Ribulose 5-phosphate <=> L-3,4-Dihydroxybutan-2-one 4-phosphate + Formate (R07281, EC 4.1.99.12). Catalysed by 3,4-dihydroxy 2-butanone 4-phosphate synthase / GTP cyclohydrolase II: AZC_3102.
(6) 5-Amino-6-(1-D-ribitylamino)uracil + L-3,4-Dihydroxybutan-2-one 4-phosphate => 6,7-Dimethyl-8-(D-ribityl)lumazine. 5-Amino-6-(1-D-ribitylamino)uracil + L-3,4-Dihydroxybutan-2-one 4-phosphate <=> 6,7-Dimethyl-8-(D-ribityl)lumazine + 2 H2O + Orthophosphate (R04457, EC 2.5.1.78). Catalysed by 6,7-dimethyl-8-ribityllumazine synthase: AZC_1265.
